# Cardiolipin Biosynthesis CL(18:0/20:0/20:1(11Z)/22:1(13Z)) (SMP0081490, PW082506)

Organism: Arabidopsis thaliana
Category: Metabolic

## Summary
Cardiolipin (CL) is an important component of the inner mitochondrial membrane, and it is essential for the optimal function of numerous enzymes that are involved in mitochondrial energy metabolism (Wikipedia). Cardiolipin biosynthesis occurs mainly in the mitochondria. All membrane-localized enzymes are coloured dark green in the image. First, dihydroxyacetone phosphate (or glycerone phosphate) from glycolysis is used by the chloroplastic enzyme glycerol-3-phosphate dehydrogenase [NAD(+)] to synthesize sn-glycerol 3-phosphate. Second, the mitochondrial enzyme glycerol-3-phosphate acyltransferase esterifies an acyl-group to the sn-1 position of sn-glycerol 3-phosphate to form 1-acyl-sn-glycerol 3-phosphate (lysophosphatidic acid or LPA). Third, the enzyme 1-acyl-sn-glycerol-3-phosphate acyltransferase converts LPA into phosphatidic acid (PA or 1,2-diacyl-sn-glycerol 3-phosphate) by esterifying an acyl-group to the sn-2 position of the glycerol backbone. PA is then transferred to the inner mitochondrial membrane to continue cardiolipin synthesis. Fourth, magnesium-dependent phosphatidate cytidylyltransferase catalyzes the conversion of PA into CDP-diacylglycerol. Fifth, CDP-diacylglycerol--glycerol-3-phosphate 3-phosphatidyltransferase synthesizes phosphatidylglycerophosphate (PGP). Sixth, phosphatidylglycerophosphatase and protein-tyrosine phosphatase dephosphorylates PGP to form phosphatidylglycerol (PG). Last, cardiolipin synthase catalyzes the synthesis of cardiolipin by transferring a phosphatidyl group from a second CDP-diacylglycerol to PG. It requires a divalent metal cation cofactor.

## Proteins
Cardiolipin synthase (CMP-forming), mitochondrial (CLS, Q93YW7); Phosphatidate cytidylyltransferase 1 (CDS1, O04928); 1-acyl-sn-glycerol-3-phosphate acyltransferase 3 (LPAT3, Q9SYC8); Putative dual specificity protein phosphatase DSP8 (AT2G35680, Q9ZQP1); glycerol-3-phosphate acyltransferase 1 (GPAT1, Q9SHJ5); CDP-diacylglycerol--glycerol-3-phosphate 3-phosphatidyltransferase 1, chloroplastic (PGP1, O80952); Glycerol-3-phosphate dehydrogenase [NAD(+)] 1, chloroplastic (DHAPRD, Q9SCX9)

## Metabolites
CDP-DG(18:0/20:0); CDP-DG(20:1(11Z)/22:1(13Z)); CL(18:0/20:0/20:1(11Z)/22:1(13Z)); Coenzyme A; Cytidine monophosphate; Cytidine triphosphate; Dihydroxyacetone phosphate; Eicosanoyl-CoA; Glycerol 3-phosphate; Hydrogen Ion; LPA(18:0/0:0); NAD; NADH; PA(18:0/20:0); PG(18:0/20:0); PGP(18:0/20:0); Phosphate; Pyrophosphate; Stearoyl-CoA; Water

## Reactions and transport
1. NADH + Dihydroxyacetone phosphate + Hydrogen Ion => NAD + Glycerol 3-phosphate; catalyst: Glycerol-3-phosphate dehydrogenase [NAD(+)], chloroplastic (DHAPRD)
2. Stearoyl-CoA + Glycerol 3-phosphate => Coenzyme A + LPA(18:0/0:0); catalyst: glycerol-3-phosphate acyltransferase 1 (GPAT1)
3. Eicosanoyl-CoA + LPA(18:0/0:0) => Coenzyme A + PA(18:0/20:0); catalyst: 1-acyl-sn-glycerol-3-phosphate acyltransferase 3 (LPAT3)
4. Transport: PA(18:0/20:0) [Mitochondrial Outer Membrane] => PA(18:0/20:0) [Mitochondrial Inner Membrane]
5. PA(18:0/20:0) + Cytidine triphosphate => CDP-DG(18:0/20:0) + Pyrophosphate; catalyst: Phosphatidate cytidylyltransferase 1 (CDS1); EC 2.7.7.41
6. CDP-DG(18:0/20:0) + Glycerol 3-phosphate => Cytidine monophosphate + PGP(18:0/20:0); catalyst: CDP-diacylglycerol--glycerol-3-phosphate 3-phosphatidyltransferase 1, chloroplastic (PGP1); EC 2.7.8.5
7. Water + PGP(18:0/20:0) => PG(18:0/20:0) + Phosphate; catalyst: Putative dual specificity protein phosphatase DSP8 (AT2G35680)
8. CDP-DG(20:1(11Z)/22:1(13Z)) + PG(18:0/20:0) => Cytidine monophosphate + CL(18:0/20:0/20:1(11Z)/22:1(13Z)); catalyst: Cardiolipin synthase (CMP-forming), mitochondrial (CLS)

## Linked pathways
Glycolysis via Dihydroxyacetone phosphate